One subsystem of Path2Models BMID000000142819, a genome-scale metabolic model of Ornithobacterium rhinotracheale (strain ATCC 51463 / DSM 15997 / CCUG 23171 / LMG 9086): 1 reaction and 1 gene.
The model assigns no subsystems; reactions are grouped by the KEGG pathway of their KEGG reaction, so a group may be only a fragment of its pathway. Arrows are two-way because the pipeline did not curate directions.

- indole + D-glyceraldehyde 3-phosphate ⇌ (1S,2R)-1-C-(indol-3-yl)glycerol 3-phosphate(2-) in the intracellular. (1S,2R)-1-C-(indol-3-yl)glycerol 3-phosphate D-glyceraldehyde-3-phosphate-lyase (EC 4.1.2.8, 4.2.1.20), encoded by trpA [Ornrh_1512].

Subsystem: Benzoxazinoid biosynthesis